AGORA2 Escherichia coli BL21DE3: CoA synthesis
Organism: Escherichia coli BL21DE3
13 reactions and 11 genes.

reaction | equation | compartment | EC | gene rule | PMID
r0578: ATP:Pantothenate 4-Phosphotransferase | ATP + pantetheine <-> ADP + H+ + Pantetheine 4-phosphate | cytosol | 2.7.1.33 | 469008.4.4215_7.peg | -
PTPAT: Phosphopantetheine Adenylyltransferase (Ec 2.7.7.3) | ATP + H+ + Pantetheine 4-phosphate -> Dephospho-CoA + Diphosphate | cytosol | - | 469008.4.96_15.peg | -
DPCOAK: Dephospho Coenzyme A Kinase | ATP + Dephospho-CoA -> ADP + CoA + H+ | cytosol | 2.7.1.24 | 469008.4.3635_12.peg | -
2DHPL: 2 dehydropantoate formaldehyde lyase 3 methyl 2 oxobutanoate forming | 2-Dehydropantoate <-> 3-methyl-2-oxobutanoate + formaldehyde | cytosol | - | B21_RS20395 | -
MOHMT: 3-methyl-2-oxobutanoate hydroxymethyltransferase | 3-methyl-2-oxobutanoate + H2O + 5,10-Methylenetetrahydrofolate -> 2-Dehydropantoate + 5,6,7,8-Tetrahydrofolate | cytosol | 2.1.2.11 | 469008.4.3604.peg | -
DPR: 2-dehydropantoate 2-reductase | 2-Dehydropantoate + H+ + NADPH -> NADP+ + (R)-Pantoate | cytosol | 1.1.1.169 | 469008.4.3343.peg | -
PANTS: pantothenate synthase | beta-alanine + ATP + (R)-Pantoate -> AMP + H+ + (R)-Pantothenate + Diphosphate | cytosol | 6.3.2.1 | 469008.4.3605.peg | -
PNTK: Pantothenate Kinase | ATP + (R)-Pantothenate -> D-4-Phosphopantothenate + ADP + H+ | cytosol | 2.7.1.33 | 469008.4.4215_7.peg | -
PPNCL3: Phosphopantothenate-Cysteine Ligase | D-4-Phosphopantothenate + ATP + L-cysteine -> N-((R)-4-Phosphopantothenoyl)-L-cysteine + AMP + H+ + Diphosphate | cytosol | 6.3.2.-, 6.3.2.5 | B21_RS18270 | -
PPCDC: Phosphopantothenoylcysteine Decarboxylase | N-((R)-4-Phosphopantothenoyl)-L-cysteine + H+ -> CO2 + Pantetheine 4-phosphate | cytosol | 4.1.1.36 | 469008.4.91.peg | -
r0671: (R)-4-Phosphopantothenate:L-Cysteine Ligase Ec:6.3.2.5 | D-4-Phosphopantothenate + CTP + L-cysteine -> N-((R)-4-Phosphopantothenoyl)-L-cysteine + CMP + H+ + Diphosphate | cytosol | 6.3.2.5 | 469008.4.91.peg | -
ACPS1: acyl-carrier protein synthase | apoprotein + CoA -> acyl carrier protein + H+ + adenosine 3,5-bismonophosphate(4-) | cytosol | 2.7.8.7 | B21_RS12780 | -
ACPpds: [acyl-carrier-protein] phosphodiesterase | acyl carrier protein + H2O -> apoprotein + H+ + Pantetheine 4-phosphate | cytosol | 3.1.4.14 | B21_RS01845 | -

Genes: B21_RS20395, B21_RS12780, B21_RS01845, 469008.4.3635_12.peg, 469008.4.3343.peg, 469008.4.3604.peg, 469008.4.3605.peg, 469008.4.4215_7.peg, 469008.4.91.peg, B21_RS18270, 469008.4.96_15.peg